Arginine and proline metabolism in an organism or community that the file does not name
Subsystem of Model Exported from COBRA Toolbox (emilpaulitz/PCM), a genome-scale metabolic model of an organism or community that the file does not name. It holds 21 reactions and 29 genes.

reaction | equation | compartment | EC | gene rule | PMID
R01248: L-proline:NAD+ 5-oxidoreductase | NAD+ + L-Proline <=> NADH + 2 H+, proton + (S)-1-pyrroline-5-carboxylate | chloroplast | 1.5.1.2 | - | -
R01086: 2-(Nomega-L-arginino)succinate arginine-lyase (fumarate-forming) | N-(L-Arginino)succinate <=> L-Arginine + 2 H+, proton + Fumarate | chloroplast | 4.3.2.1 | ATTsu_0_5G19230 | -
R00551: L-arginine amidinohydrolase | H2O, water + L-Arginine <=> L-Ornithine + Urea | chloroplast | 3.5.3.1 | At4g08870 | -
R01398: Carbamoyl-phosphate:L-ornithine carbamoyltransferase | L-Ornithine + Carbamoyl phosphate <=> Orthophosphate + L-Citrulline | chloroplast | 2.1.3.3 | ATTsu_0_1G67770 | -
R01954: L-Citrulline:L-aspartate ligase (AMP-forming) | Adenosine 5-triphosphate + Aspartate + L-Citrulline => Diphosphate, Pyrophosphate + Adenosine 5-monophosphate + N-(L-Arginino)succinate | chloroplast | 6.3.4.5 | ATTsu_0_4G31970 | -
R00667: L-ornithine:2-oxo-acid aminotransferase | alpha-Ketoglutarate, 2-Oxoglutarate + L-Ornithine + H+, proton <=> Glutamate + L-glutamic | chloroplast | 2.6.1.13 | GRMZM2G119583_T02.CDS or GRMZM2G119583_T01.CDS or GRMZM2G005973_T01.CDS | -
R00355: L-Aspartate:2-oxoglutarate aminotransferase | alpha-Ketoglutarate, 2-Oxoglutarate + Aspartate <=> Glutamate + Oxaloacetate | chloroplast | 2.6.1.1 | ATTsu_0_2G22060 or ATTsu_0_4G39200 | -
R02282: N2-Acetyl-L-ornithine:L-glutamate N-acetyltransferase | Glutamate + H+, proton + N-Acetylornithine => L-Ornithine + N-Acetyl-L-glutamate | chloroplast | 2.3.1.35 | ATTsu_0_2G36580 | -
R02649: ATP:N-acetyl-L-glutamate 5-phosphotransferase | Adenosine 5-triphosphate + H+, proton + N-Acetyl-L-glutamate <=> Adenosine 5-diphosphate + N-Acetyl-L-glutamate 5-phosphate | chloroplast | 2.7.2.8 | ATTsu_0_3G53020 | -
R03443: N-acetyl-L-glutamate-5-semialdehyde:NADP+ 5-oxidoreductase (phosphrylating) | NADP+ + Orthophosphate + H+, proton + N-Acetyl-L-glutamate 5-semialdehyde <=> NADPH + N-Acetyl-L-glutamate 5-phosphate | chloroplast | 1.2.1.38 | ATTsu_0_2G19800 | -
R00259: acetyl-CoA:L-glutamate N-acetyltransferase | [FA0705] CoA 2:0 [Acetyl coenzyme A] + Glutamate + H+, proton <=> CoA + N-Acetyl-L-glutamate | chloroplast | 2.3.1.1 | At2g37500 or At4g37670 or At2g22910 | -
R02283: N2-Acetyl-L-ornithine:2-oxoglutarate aminotransferase | alpha-Ketoglutarate, 2-Oxoglutarate + H+, proton + N-Acetylornithine <=> Glutamate + N-Acetyl-L-glutamate 5-semialdehyde | chloroplast | 2.6.1.11 | ATTsu_0_1G72750 | -
R00248: L-glutamate:NADP+ oxidoreductase (deaminating) | H2O, water + NADP+ + Glutamate <=> NADPH + Ammonia + alpha-Ketoglutarate, 2-Oxoglutarate + H+, proton | chloroplast | 1.4.1.13, 1.4.1.3, 1.4.1.4 | P28998 | -
R00243: L-glutamate:NAD+ oxidoreductase (deaminating) | H2O, water + NAD+ + Glutamate <=> NADH + Ammonia + alpha-Ketoglutarate, 2-Oxoglutarate + H+, proton | chloroplast | 1.4.1.14, 1.4.1.2, 1.4.1.3 | At5g53460 | -
R03314: (spontaneous) | L-glutamic <=> H2O, water + H+, proton + (S)-1-pyrroline-5-carboxylate | chloroplast | - | - | -
R00256: L-glutamine amidohydrolase | H2O, water + Glutamine => Ammonia + Glutamate | chloroplast | 1.4.7.1, 2.6.1.85, 6.3.4.2, 6.3.5.5 | ATTsu_0_2G28260 or ATTsu_0_2G40330 or ATTsu_0_5G13070 or ATTsu_0_5G52420 | -
CBPS_h: CBP synthase | H2O, water + 2 Adenosine 5-triphosphate + Glutamine + Bicarbonate => 2 Adenosine 5-diphosphate + Orthophosphate + Glutamate + 2 H+, proton + Carbamoyl phosphate | chloroplast | 6.3.5.5 | ATTsu_0_1G36680 and ATTsu_0_3G36750 | -
R00149: carbon-dioxide:ammonia ligase (ADP-forming,carbamate-phosphorylating) | H2O, water + 2 Adenosine 5-triphosphate + CO2, carbon dioxide + Ammonia => 2 Adenosine 5-diphosphate + Orthophosphate + 3 H+, proton + Carbamoyl phosphate | chloroplast | 6.3.4.16 | At1g29900 | -
R01157: agmatine amidinohydrolase | H2O, water + Agmatine => Urea + Putrescine | chloroplast | 3.5.3.11 | At4g08870 | -
R00669: N2-acetyl-L-ornithine amidohydrolase | H2O, water + N-Acetylornithine => Acetate + L-Ornithine + H+, proton | chloroplast | 3.5.1.14, 3.5.1.16 | Potri.001G143200 or Potri.003G091100 | -
R00566: L-arginine carboxy-lyase (agmatine-forming) | L-Arginine => CO2, carbon dioxide + Agmatine | chloroplast | 4.1.1.19 | At4g34710 or At2g16500 | -

Genes: ATTsu_0_2G28260, ATTsu_0_2G40330, ATTsu_0_5G13070, ATTsu_0_5G52420, ATTsu_0_2G22060, ATTsu_0_4G39200, ATTsu_0_5G19230, ATTsu_0_1G67770, ATTsu_0_4G31970, ATTsu_0_2G36580, ATTsu_0_1G72750, ATTsu_0_3G53020, ATTsu_0_2G19800, ATTsu_0_1G36680, ATTsu_0_3G36750, At1g29900, P28998, At2g37500, At4g37670, At2g22910, At4g08870, At4g34710, At2g16500, At5g53460, GRMZM2G119583_T02.CDS, GRMZM2G119583_T01.CDS, GRMZM2G005973_T01.CDS, Potri.001G143200, Potri.003G091100